METHIONINE AND CYSTEINE METABOLISM in an organism or community that the file does not name
Subsystem of iCHO_K1_published (KontoravdiLab/Bilevel-strain-design), a genome-scale metabolic model of an organism or community that the file does not name. It holds 23 reactions and 17 genes.

1. adenosylhomocysteinase (AHC)
   S-Adenosyl-L-homocysteine + H2O <=> adenosine + L-homocysteine  (cytosol)
   Genes: 100750969 or 100767631 or 100754476

2. methionine synthase (METS), EC 2.1.1.13
   5-Methyltetrahydrofolate + L-homocysteine => H+ + L-methionine + 5,6,7,8-Tetrahydrofolate  (cytosol)
   Genes: 100763416

3. methionine adenosyltransferase (METAT), EC 2.5.1.6
   ATP(4-) + H2O + L-methionine => S-Adenosyl-L-methionine + phosphate + Diphosphate(3-)  (cytosol)
   Genes: 100752327 and 100772831

4. 3-Mercaptolactate:NAD+ oxidoreductase (MCLOR)
   3-Mercaptolactate + NAD(1-) <=> H+ + 3-mercaptopyruvate + NADH(2-)  (cytosol)
   Genes: 100770821 or 100770347 or 100751959 or 100689064 or 100751672

5. 3-mercaptopyruvate sulfurtransferase (MCPST), EC 2.8.1.2
   hydrogen cyanide + 3-mercaptopyruvate => H+ + pyruvate + thiocyanate  (cytosol)
   Genes: 100763920

6. cysteine transaminase (CYSTA), EC 2.6.1.1, 2.6.1.3
   2-Oxoglutarate + L-cysteine <=> L-glutamate(1-) + 3-mercaptopyruvate  (cytosol)
   Genes: 100762297

7. L-Cysteate:2-oxoglutarate aminotransferase (LCYSTAT), EC 2.6.1.1
   L-cysteate(1-) + 2-Oxoglutarate <=> 3-sulfonatopyruvate(2-) + L-glutamate(1-)  (cytosol)
   Genes: 100762297

8. L-sulfolactate dehydrogenase (NAD+) (SLDx), EC 1.1.1.310
   NAD(1-) + (S)-3-sulfonatolactate(2-) <=> 3-sulfonatopyruvate(2-) + H+ + NADH(2-)  (cytosol)
   Genes: 100764352 or 100756246

9. 3-sulfino-alanine transaminase (irreversible) (3SALATAi), EC 2.6.1.1
   3-sulfinato-L-alaninate(2-) + 2-Oxoglutarate + H+ => 3-Sulfinopyruvate + L-glutamate(1-)  (cytosol)
   Genes: 100762297

10. 3-sulfinopyruvate hydrolase (spotaneous reaction) (3SPYRSP), EC 3.13.1
   3-Sulfinopyruvate + H2O => H+ + pyruvate + sulfite  (cytosol)

11. sulfite oxidase (SULFOX), EC 1.8.2.1
   2 Ferricytochrome c [mitochondria] + H2O [cytosol] + sulfite [cytosol] => 2 Ferrocytochrome C [mitochondria] + 2 H+ [cytosol] + sulfate [cytosol]
   Genes: 100768542

12. Formation of sulfocysteine (SFCYSc)
   L-cysteine + H+ + sulfite <=> S-Sulfo-L-cysteine  (cytosol)

13. 3-sulfino-alanine transaminase (irreversible), mitochondrial (3SALATAim), EC 2.6.1.1
   3-sulfinato-L-alaninate(2-) + 2-Oxoglutarate + H+ => 3-Sulfinopyruvate + L-glutamate(1-)  (mitochondria)
   Genes: 100762838

14. 3-sulfinopyruvate hydrolase (spotaneous reaction), mitochondrial (3SPYRSPm), EC 3.13.1
   3-Sulfinopyruvate + H2O => H+ + pyruvate + sulfite  (mitochondria)

15. Sulfite:oxygen oxidoreductase Sulfur metabolism EC:1.8.3.1 (r0142)
   H2O + O2 + sulfite => Hydrogen peroxide + sulfate  (mitochondria)

16. Hypotaurine Oxidase, Extracellular (HYPTROXe)
   2 Hypotaurine; 2-Aminoethanesulfinic acid + O2 => 2 Taurine; 2-aminoethanesulfonic acid  (extracellular space)

17. Putrescine:oxygen oxidoreductase (deaminating) Urea cycle and metabolism of amino groups EC:1.4.3.6 (r0281), EC 1.4.3.10, 1.4.3.22
   H2O + O2 + 1,4-butanediammonium => 4-Aminobutanal + Hydrogen peroxide + Ammonium  (extracellular space)

18. RE3009 (RE3009C)
   3'-Phosphoadenosine 5'-phosphosulfate; (2R,3S,4R,5R)-5-(6-amino-9H-purin-9-yl)-4-hydroxy-2-({[(sulfonatooxy)phosphinato]oxy}methyl)oxolan-3-yl phosphate + Reduced thioredoxin => 2 H+ + adenosine 3',5'-bismonophosphate(4-) + sulfite + Oxidized thioredoxin  (cytosol)

19. L-sulfolactate transport (cytosol to extracellular) (SLDt)
   (S)-3-sulfonatolactate(2-) [cytosol] => (S)-3-sulfonatolactate(2-) [extracellular space]

20. 2-Aminoacrylate sulfotransferase (2AMACSULT)
   2-aminoacrylic acid + NADPH(-4) + 3'-Phosphoadenosine 5'-phosphosulfate; (2R,3S,4R,5R)-5-(6-amino-9H-purin-9-yl)-4-hydroxy-2-({[(sulfonatooxy)phosphinato]oxy}methyl)oxolan-3-yl phosphate => L-cysteate(1-) + NADP(-3) + adenosine 3',5'-bismonophosphate(4-)  (cytosol)

21. NADPH:CoA-glutathione oxidoreductase EC:1.8.1.9 (r0027), EC 1.8.1.10
   2 L-cysteine + NADP(-3) <=> L-cystine + H+ + NADPH(-4)  (cytosol)

22. Glutathione:cystine oxidoreductase (CYSGLTH), EC 1.8.4.4
   L-cystine + 2 Reduced glutathione <=> 2 L-cysteine + Oxidized glutathione  (cytosol)

23. 3-mercaptolactate:cysteine reductase (MCLACCYSR)
   L-cysteine + 3-Mercaptolactate + NAD(1-) => H+ + 3-mercaptolactate-cysteine disulfide + NADH(2-)  (cytosol)

Genes: 100750969, 100767631, 100754476, 100770821, 100770347, 100751959, 100689064, 100751672, 100763920, 100752327, 100772831, 100762297, 100762838, 100763416, 100764352, 100756246, 100768542